Starch and sucrose metabolism in Limosilactobacillus fermentum
Subsystem of Lactobacillus fermentum strain 103 (Tjmoutinho/Lactobacillus), a genome-scale metabolic model of Limosilactobacillus fermentum. It holds 5 reactions and 3 genes.
The model file names no subsystems; reactions are grouped by the subsystem or pathway that their identifiers have in BiGG, VMH, KEGG or MetaCyc, so a group may be only a fragment of its pathway.

- Phosphate + TRHL ⇌ D-Glucose + beta-D-Glucose 1-phosphate in the cytosol. alpha,alpha-Trehalose:orthophosphate beta-D-glucosyltransferase (EC 2.4.1.64), encoded by 1613_._167_._peg_._36.
- Phosphate + Maltose ⇌ D-Glucose + beta-D-Glucose 1-phosphate in the cytosol. Maltose:phosphate 1-beta-D-glucosyltransferase (EC 2.4.1.8), encoded by 1613_._167_._peg_._36.
- H2O + Amylotriose ⇌ D-Glucose + Maltose in the cytosol. Maltodextrin glucosidase (maltotriose) (EC 2.4.1.8, 3.2.1.20), encoded by 1613_._167_._peg_._1708.
- H2O + Maltose → 2 D-Glucose in the cytosol. maltose glucohydrolase (EC 3.2.1.20), encoded by 1613_._167_._peg_._1708.
- beta-D-Glucose 1-phosphate ⇌ beta-D-Glucose 6-phosphate in the cytosol. beta-D-Glucose 1-phosphate 1,6-phosphomutase (EC 5.4.2.6), encoded by 1613_._167_._peg_._35 or 1613_._167_._peg_._35.

Genes: 1613_._167_._peg_._1708, 1613_._167_._peg_._36, 1613_._167_._peg_._35